Lahtvee2016 - Automatically generated model for S. cerevisiae - etoh60_3 (BioModels MODEL1511100008): Pentose phosphate pathway
Organism: Saccharomyces cerevisiae
10 reactions.

1. Phosphoglucomutase-1, EC 5.4.2.2
   alpha-D-ribose 1-phosphate ⇌ D-ribose 5-phosphate  (cytosol)

2. Ribose-5-phosphate isomerase, EC 5.3.1.6
   D-ribulose 5-phosphate ⇌ D-ribose 5-phosphate  (cytosol)

3. Transketolase 1, EC 2.2.1.1
   D-ribose 5-phosphate + D-xylulose 5-phosphate ⇌ D-glyceraldehyde 3-phosphate + sedoheptulose 7-phosphate  (cytosol)

4. Transaldolase, EC 2.2.1.2
   D-glyceraldehyde 3-phosphate + sedoheptulose 7-phosphate ⇌ D-erythrose 4-phosphate + beta-D-fructofuranose 6-phosphate  (cytosol)

5. Transketolase 1, EC 2.2.1.1
   D-erythrose 4-phosphate + D-xylulose 5-phosphate ⇌ D-glyceraldehyde 3-phosphate + beta-D-fructofuranose 6-phosphate  (cytosol)

6. Phosphoglucomutase-1, EC 5.4.2.2
   D-glucose 1-phosphate ⇌ alpha-D-glucose 6-phosphate  (cytosol)

7. Probable 6-phosphogluconolactonase 1, EC 3.1.1.31
   6-O-phosphono-D-glucono-1,5-lactone + H2O → 6-phospho-D-gluconate  (cytosol)

8. 6-phosphogluconate dehydrogenase, decarboxylating 1, EC 1.1.1.44
   NADP(+) + 6-phospho-D-gluconate → NADPH + D-ribulose 5-phosphate + CO2  (cytosol)

9. Ribulose-phosphate 3-epimerase, EC 5.1.3.1
   D-ribulose 5-phosphate ⇌ D-xylulose 5-phosphate  (cytosol)

10. Probable ribokinase, EC 2.7.1.15
   ATP + D-ribose → ADP + D-ribose 5-phosphate  (cytosol)